Nucleotides in an organism or community that the file does not name
Subsystem of SRR9205910.asm1 (Gibbons-Lab/2021_microbiome_course_data), a genome-scale metabolic model of an organism or community that the file does not name. It holds 5 reactions and 2 genes.
The model file names no subsystems; reactions are grouped by the subsystem or pathway that their identifiers have in BiGG, VMH, KEGG or MetaCyc, so a group may be only a fragment of its pathway.

1. Adenylate kinase (d form) (ADKd)
   DAMP + DATP <=> 2 DADP  (cytosol)
   Genes: k141_46_351

2. 3'-Phospho-5'-adenylyl sulfate 3'-phosphohydrolase (BPNT2), EC 3.1.3.7
   H2O + 3'-Phosphoadenylyl sulfate => Adenosine 5'-phosphosulfate + Phosphate  (cytosol)
   Genes: k141_12_34

3. Adenylate kinase (CPK1)
   CMP + CTP <=> 2 CDP  (cytosol)
   Genes: k141_46_351

4. Adenylate kinase (CYTK2_1)
   CTP + DCMP <=> CDP + DCDP  (cytosol)
   Genes: k141_46_351

5. Sulfate adenylyltransferase (SADT), EC 2.7.7.4
   ATP + H+ + Sulfate => Adenosine 5'-phosphosulfate + Diphosphate  (cytosol)

Genes: k141_46_351, k141_12_34